Valine, leucine and isoleucine biosynthesis in Chlamydia trachomatis serovar A (strain HAR-13 / ATCC VR-571B)
Subsystem of Path2Models BMID000000141061, a genome-scale metabolic model of Chlamydia trachomatis serovar A (strain HAR-13 / ATCC VR-571B). It holds 7 reactions and 2 genes.
The model assigns no subsystems; reactions are grouped by the KEGG pathway of their KEGG reaction, so a group may be only a fragment of its pathway. Arrows are two-way because the pipeline did not curate directions.

1. L-Valine:pyruvate aminotransferase, EC 2.6.1.66
   3-methyl-2-oxobutanoate + L-alanine zwitterion ⇌ L-valine zwitterion + pyruvate  (intracellular)
   Genes: CTA_0843

2. L-Valine:NAD+ oxidoreductase(deaminating), EC 1.4.1.23, 1.4.1.9
   H(+) + NADH(2-) + NH4(+) + 3-methyl-2-oxobutanoate ⇌ L-valine zwitterion + H2O + NAD(+)  (intracellular)
   Genes: CTA_0843

3. L-leucine:NAD+ oxidoreductase (deaminating), EC 1.4.1.9
   H(+) + NADH(2-) + NH4(+) + 4-methyl-2-oxopentanoate ⇌ L-leucine zwitterion + H2O + NAD(+)  (intracellular)
   Genes: CTA_0843 or MetaCyc_GJU4_822_MONOMER

4. L-Leucine:2-oxoglutarate aminotransferase, EC 2.6.1.42, 2.6.1.6, 2.6.1.67
   4-methyl-2-oxopentanoate + L-glutamate ⇌ L-leucine zwitterion + 2-oxoglutarate  (intracellular)
   Genes: CTA_0843

5. L-Valine:2-oxoglutarate aminotransferase, EC 2.6.1.42, 2.6.1.6
   3-methyl-2-oxobutanoate + L-glutamate ⇌ L-valine zwitterion + 2-oxoglutarate  (intracellular)
   Genes: CTA_0843

6. L-Isoleucine:2-oxoglutarate aminotransferase, EC 2.6.1.42, 2.6.1.67
   2-oxoglutarate + L-isoleucine zwitterion ⇌ (S)-3-methyl-2-oxovalerate + L-glutamate  (intracellular)
   Genes: CTA_0843

7. L-Isoleucine:NAD+ oxidoreductase(deaminating), EC 1.4.1.9
   H2O + L-isoleucine zwitterion + NAD(+) ⇌ H(+) + NADH(2-) + NH4(+) + (S)-3-methyl-2-oxovalerate  (intracellular)
   Genes: CTA_0843

Genes: CTA_0843, MetaCyc_GJU4_822_MONOMER